Inositol phosphate metabolism in an organism or community that the file does not name
Subsystem of 5_Hermetia_illucens_01 (BigDataInSilicoBiologyGroup/Hermetia_illucens_metabolic_model), a genome-scale metabolic model of an organism or community that the file does not name. It holds 9 reactions and 13 genes.

- ADP + H+ + 1-Phosphatidyl-D-myo-inositol 4,5-bisphosphate => ATP + 1-Phosphatidyl-1D-myo-inositol 4-phosphate in the cytosol. phosphoinositide 5-phosphatase, no gene assigned.
- ATP + 1-Phosphatidyl-1D-myo-inositol 4-phosphate <=> ADP + H+ + 1-Phosphatidyl-D-myo-inositol 4,5-bisphosphate in the cytosol. phosphatidylinositol 4-phosphate kinase, no gene assigned. added h for balanced reaction
- H2O + 1-Phosphatidyl-D-myo-inositol 4,5-bisphosphate <=> 1,2-Diacyl-sn-glycerol + H+ + Inositol 1,4,5-trisphosphate in the cytosol. phosphoinositide phospholipase C, encoded by XP_037905402.1 or XP_037905412.1 or XP_037905422.1 or XP_037905432.1 or XP_037905440.1 or XP_037905448.1 or XP_037905455.1 or XP_037905464.1 or XP_037905393.1. added h for balanced reaction
- H2O + Inositol 1,4,5-trisphosphate => 1D-myo-inositol 1,4-bisphosphate + Phosphate in the cytosol. D-myo-inositol 1,4,5-triphosphate 5-phosphatase, no gene assigned.
- H2O + 1D-myo-inositol 1,4-bisphosphate => myo-Inositol 4-phosphate + Phosphate in the cytosol. inositol-1,4-bisphosphate 1-phosphatase, no gene assigned.
- H2O + myo-Inositol 4-phosphate => myo-Inositol + Phosphate in the cytosol. inositol-phosphate phosphatase, encoded by XP_037904299.1 or XP_037905674.1.
- CDP-diacylglycerol + H+ + myo-Inositol => cytidine 5'-monophosphate + 1-Phosphatidyl-D-myo-inositol in the cytosol. CDP-diglyceride-inositol phosphatidyltransferase, encoded by XP_037917065.1. added h for balanced reaction
- ATP + 1-Phosphatidyl-D-myo-inositol <=> ADP + H+ + 1-Phosphatidyl-1D-myo-inositol 4-phosphate in the cytosol. 1-phosphatidylinositol 4-kinase, no gene assigned. added h for balanced reaction
- myo-Inositol + O2 => D-glucuronate + H2O + H+ in the cytosol. inositol oxygenase, encoded by XP_037917341.1. added h for balanced reaction